Lipopolysaccharide biosynthesis in Spirosoma linguale
Subsystem of 108.0 (lanl/friendlyNets), a genome-scale metabolic model of Spirosoma linguale. It holds 19 reactions and 24 genes.
The model file names no subsystems; reactions are grouped by the subsystem or pathway that their identifiers have in BiGG, VMH, KEGG or MetaCyc, so a group may be only a fragment of its pathway.

- Phosphoenolpyruvate + H2O + D-Arabinose5-phosphate => 3-Deoxy-D-manno-octulosonate8-phosphate + Phosphate in the cytosol. phosphoenolpyruvate:D-arabinose-5-phosphate C-(1-carboxyvinyl)transferase (phosphate-hydrolysing, 2-carboxy-2-oxoethyl-forming) (EC 2.5.1.55, 4.1.2.16), encoded by ADB38817.1.
- H2O + 3-Deoxy-D-manno-octulosonate8-phosphate => KDO + Phosphate in the cytosol. 3-Deoxy-D-manno-octulosonate-8-phosphate 8-phosphohydrolase (EC 3.1.3.45), encoded by ADB41852.1 or ADB38816.1.
- CTP + KDO => CMP-KDO + PPi + H+ in the cytosol. CTP:3-deoxy-D-manno-octulosonate cytidylyltransferase (EC 2.7.7.38), encoded by ADB38815.1.
- KDO-lipid IV(A) + CMP-KDO <=> CMP + H+ + kdo2-lipid iva in the cytosol. CMP-3-deoxy-D-manno-oct-2-ulosonate:(KDO)-lipid IVA 3-deoxy-D-manno-oct-2-ulosonate transferase (EC 2.4.99.13), encoded by ADB41796.1.
- kdo2-lipid iva + Dodecanoyl-ACP => Lauroyl-KDO2-lipid IV(A) + ACP in the cytosol. Endotoxin Synthesis (lauroyl transferase) (EC 2.3.1.-, 2.3.1.241), encoded by ADB37418.1.
- Lauroyl-KDO2-lipid IV(A) + Myristoyl-ACP => kdo2-lipid a + ACP in the cytosol. Endotoxin Synthesis (myristoyl transferase) (EC 2.3.1.-), no gene assigned.
- CMP-KDO + Lipid IV(A) <=> CMP + H+ + KDO-lipid IV(A) in the cytosol. CMP-3-deoxy-D-manno-oct-2-ulosonate:lipid IVA 3-deoxy-D-manno-oct-2-ulosonate transferase (EC 2.4.99.12), encoded by ADB41796.1.
- Sedoheptulose7-phosphate <=> D-Glycero-D-manno-heptose7-phosphate in the cytosol. D-glycero-beta-D-manno-heptose-7-phosphate aldose-ketose-isomerase (EC 5.3.1.28), encoded by ADB42733.1 or ADB41816.1.
- D-Glycero-D-manno-heptose7-phosphate + ATP => D-Glycero-D-manno-heptose1-7-bisphosphate + ADP + H+ in the cytosol. ATP:D-glycero-beta-D-manno-heptose 7-phosphate 1-phosphotransferase (EC 2.7.1.167), encoded by ADB39474.1 or ADB42462.1 or ADB42338.1 or ADB39474.1 or ADB42462.1 or ADB42338.1.
- H2O + D-Glycero-D-manno-heptose1-7-bisphosphate => D-Glycero-D-manno-heptose1-phosphate + Phosphate in the cytosol. D-glycero-beta-D-manno-heptose 1,7-bisphosphate 7-phosphohydrolase (EC 3.1.3.82), encoded by ADB39118.1 or ADB41494.1.
- ATP + D-Glycero-D-manno-heptose1-phosphate => ADP-D-glycero-D-manno-heptose + PPi in the cytosol. ATP:D-glycero-beta-D-manno-heptose 1-phosphate adenylyltransferase (EC 2.7.7.70), encoded by ADB39474.1 or ADB42462.1 or ADB42338.1 or ADB39474.1 or ADB42462.1 or ADB42338.1.
- ADP-D-glycero-D-manno-heptose <=> ADP-L-glycero-D-manno-heptose in the cytosol. ADP-D-glycero-D-manno-heptose 6-epimerase (EC 5.1.3.20), encoded by ADB39459.1.
- UDP-N-acetylglucosamine + H+ + HMA => UDP-3-O-(beta-hydroxymyristoyl)-N-acetylglucosamine + ACP in the cytosol. (R)-3-Hydroxytetradecanoly-[acyl-carrier-protein]:UDP-N-acetyl-glucosamine 3-O-(3-hydroxytetradecanoyl)transferase (EC 2.3.1.129), encoded by ADB42452.1 or ADB38830.1 or ADB41120.1 or ADB40394.1 or ADB39202.1.
- UDP-3-O-(beta-hydroxymyristoyl)-N-acetylglucosamine + H2O <=> Acetate + UDP-3-O-(beta-hydroxymyristoyl)-D-glucosamine in the cytosol. UDP-3-O-[(3R)-3-hydroxymyristoyl]-N-acetylglucosamine amidohydrolase (EC 3.5.1.108), encoded by ADB42451.1.
- UDP-3-O-(beta-hydroxymyristoyl)-D-glucosamine + HMA => UDP-2,3-bis(3-hydroxytetradecanoyl)glucosamine + ACP in the cytosol. (3R)-3-hydroxymyristoyl-[acyl-carrier protein]:UDP-3-O-[(3R)-3-hydroxymyristoyl]-alpha-D-glucosamine N-acetyltransferase (EC 2.3.1.191), encoded by ADB42450.1.
- UDP-2,3-bis(3-hydroxytetradecanoyl)glucosamine + Lipid X <=> UDP + Lipid A disaccharide in the cytosol. UDP-2,3-bis(3-hydroxytetradecanoyl)glucosamine:2,3-bis-(3-hydroxytetradecanoyl)-alpha-D-glucosaminyl-1-phosphate 2,3-bis(3-hydroxytetradecanoyl)-glucosaminyltransferase (EC 2.4.1.182), encoded by ADB39457.1.
- Lipid A disaccharide + ATP => Lipid IV(A) + ADP + H+ in the cytosol. ATP:2,3,2',3'-tetrakis(3-hydroxytetradecanoyl)-D-glucosaminyl-beta-D-1,6-glucosaminyl-alpha-phosphate 4-O'-phosphotransferase (EC 2.7.1.130), encoded by ADB38064.1.
- H2O + UDP-2,3-bis(3-hydroxytetradecanoyl)glucosamine => 2 H+ + UMP + Lipid X in the cytosol. UDP-2,3-bis[(3R)-3-hydroxymyristoyl]-alpha-D-glucosamine 2,3-bis[(3R)-3-hydroxymyristoyl]-beta-D-glucosaminyl 1-phosphate phosphohydrolase (EC 3.6.1.54), encoded by ADB38421.1.
- Sedoheptulose7-phosphate <=> (5R)-5-[(1R)-1-hydroxy-2-(phosphonatooxy)ethyl]-alpha-D-lyxopyranose in the cytosol. D-glycero-alpha-D-manno-heptose 7-phosphate aldose-ketose-isomerase (EC 5.3.1.28), encoded by ADB42733.1 or ADB41816.1.

Genes: ADB38064.1, ADB38817.1, ADB39474.1, ADB42462.1, ADB42338.1, ADB41852.1, ADB38816.1, ADB39118.1, ADB41494.1, ADB39457.1, ADB42450.1, ADB42733.1, ADB41816.1, ADB42451.1, ADB38815.1, ADB37418.1, ADB41796.1, ADB42452.1, ADB38830.1, ADB41120.1, ADB40394.1, ADB39202.1, ADB38421.1, ADB39459.1